One subsystem of AGORA2 Escherichia coli 536, a genome-scale metabolic model of Escherichia coli 536, version 2.01: 19 reactions and 12 genes.

reaction | equation | compartment | EC | gene rule | PMID
8-amino-7-oxononanoate synthase | L-alanine + proton + Pimeloyl-CoA ⇌ 8-Amino-7-oxononanoate + Carbon dioxide + Coenzyme A | cytosol | 2.3.1.47 | - | -
adenosylmethionine-8-amino-7-oxononanoate transaminase | 8-Amino-7-oxononanoate + S-Adenosyl-L-methionine ⇌ S-Adenosyl-4-methylthio-2-oxobutanoate + 7,8-Diaminononanoate | cytosol | 2.6.1.62 | 362663.9.793.peg | -
dethiobiotin synthase | ATP + Carbon dioxide + 7,8-Diaminononanoate → ADP + Dethiobiotin + 3 proton + hydrogenphosphate | cytosol | 6.3.3.3 | 362663.9.1556.peg or 362663.9.797.peg | -
Biotin synthase | S-Adenosyl-L-methionine + Dethiobiotin + Sulfur → Biotin + 5-Deoxyadenosine + proton + L-methionine | cytosol | 2.8.1.6 | 362663.9.794.peg | -
Biotin-amide amidohydrolase | Biotin amide + Water ⇌ Biotin + Ammonium | cytosol | - | WP_001298411.1 or ECP_RS21235 | -
Biotin sulfoxide reductase | d-biotin d-sulfoxide + proton + Nicotinamide adenine dinucleotide - reduced → Biotin + Water + Nicotinamide adenine dinucleotide | cytosol | 1.-.-.- | ECP_RS18625 | -
Biotin sulfoxide reductase | d-biotin d-sulfoxide + proton + Nicotinamide adenine dinucleotide phosphate - reduced → Biotin + Water + Nicotinamide adenine dinucleotide phosphate | cytosol | 1.-.-.- | ECP_RS18625 | -
biotin-carboxyl-carrier-protein:carbon-dioxide ligase (ADP-forming) | Holocarboxylase (biotin covalent bound to Lys residue of apoC) + ATP + Bicarbonate → ADP + Carboxybiotin-carboxyl-carrier protein + proton + hydrogenphosphate | cytosol | - | (unknown gene and ECP_RS21335 and ECP_RS17015 and ECP_RS17010) or WP_000815579.1 | -
Biotinidase (Biotin) | Biocytin + Water → Biotin + L-lysine | cytosol | 3.5.1.12 | ECP_RS21235 or WP_001298411.1 | -
Malonyl-CoA methyltransferase BioC | S-Adenosyl-L-methionine + Malonyl-CoA → S-Adenosyl-L-homocysteine + Malonyl-CoA methyl ester | cytosol | 2.1.1.197 | - | -
Malonyl-CoA condensation catalyzed by FabH | proton + Malonyl-[acyl-carrier protein] + Malonyl-CoA methyl ester → 3-ketoglutaryl-ACP methyl ester + Carbon dioxide + Coenzyme A | cytosol | - | - | -
3-ketoacyl-ACP-reductase (FabG) | 3-ketoglutaryl-ACP methyl ester + proton + Nicotinamide adenine dinucleotide phosphate - reduced → 3-hydroxyglutaryl-ACP methyl ester + Nicotinamide adenine dinucleotide phosphate | cytosol | - | - | -
3-hydroxyacyl-ACP-dehydratase (FabZ) | 3-hydroxyglutaryl-ACP methyl ester → Enoylglutaryl-ACP methyl ester + Water | cytosol | - | - | -
Enoyl-ACP-reductase (FabI) | Enoylglutaryl-ACP methyl ester + proton + Nicotinamide adenine dinucleotide phosphate - reduced → Glutaryl-ACP methyl ester + Nicotinamide adenine dinucleotide phosphate | cytosol | - | - | -
Glutaryl-ACP condensation catalyzed by FabB or FabF | Glutaryl-ACP methyl ester + proton + Malonyl-[acyl-carrier protein] → 3-ketopimeloyl-ACP methyl ester + acyl carrier protein + Carbon dioxide | cytosol | - | - | -
3-ketoacyl-ACP-reductase (FabG) | 3-ketopimeloyl-ACP methyl ester + proton + Nicotinamide adenine dinucleotide phosphate - reduced → 3-hydroxypimeloyl-ACP methyl ester + Nicotinamide adenine dinucleotide phosphate | cytosol | - | - | -
3-hydroxyacyl-ACP-dehydratase (FabZ) | 3-hydroxypimeloyl-ACP methyl ester → Enoylpimeloyl-ACP methyl ester + Water | cytosol | - | - | -
Enoyl-ACP-reductase (FabI) | Enoylpimeloyl-ACP methyl ester + proton + Nicotinamide adenine dinucleotide phosphate - reduced → Nicotinamide adenine dinucleotide phosphate + Pimeloyl-ACP methyl ester | cytosol | - | - | -
Cleavage of ester from pimeloyl-ACP methyl ester (BioH) | Water + Pimeloyl-ACP methyl ester → proton + methanol + Pimeloyl-ACP | cytosol | 3.1.1.85 | 362663.9.3539_4.peg | -

Subsystem: Biotin metabolism